One subsystem of iPC815 (BioModels BIOMD0000001082), a genome-scale metabolic model of an unnamed organism: 25 reactions and 20 genes.
The model assigns no subsystems; reactions are grouped by the KEGG pathway of their KEGG reaction, so a group may be only a fragment of its pathway.

- S-Adenosyl-L-homocysteine + H2O => Adenine + S-Ribosyl-L-homocysteine in the cytosol. S-adenosylhomocysteine nucleosidase (EC 3.2.2.9), encoded by mtn. Rhea 17806, 17808; KEGG R00194; MetaNetX MNXR95625.
- S-Ribosyl-L-homocysteine => 4,5-dihydroxy-2,3-pentanedione + L-Homocysteine in the cytosol. S-ribosylhomocysteine cleavage enzyme (EC 4.4.1.21), encoded by luxS. Rhea 17754, 17753; KEGG R01291; MetaNetX MNXR104026.
- 5-Methyltetrahydrofolate + L-Homocysteine => H+ + L-Methionine + 5,6,7,8-Tetrahydrofolate in the cytosol. Methionine synthase (EC 2.1.1.13), encoded by metH or metE. Rhea 11173, 11175; KEGG R00946; MetaNetX MNXR101481.
- ATP + H2O + L-Methionine => S-Adenosyl-L-methionine + Phosphate + Diphosphate in the cytosol. Methionine adenosyltransferase (EC 2.5.1.6), encoded by metK. Rhea 21082, 21081; KEGG R00177; MetaNetX MNXR101407.
- S-Adenosyl-L-methionine + H+ => S-Adenosylmethioninamine + CO2 in the cytosol. Adenosylmethionine decarboxylase (EC 4.1.1.50), encoded by speD. Rhea 15982, 15983; KEGG R00178; MetaNetX MNXR95455.
- S-Adenosylmethioninamine + Putrescine => 5-Methylthioadenosine + H+ + Spermidine in the cytosol. Spermidine synthase (EC 2.5.1.16), encoded by speE. Rhea 12724, 12721; KEGG R01920; MetaNetX MNXR95860.
- 5-Methylthioadenosine + H2O => 5-Methylthio-D-ribose + Adenine in the cytosol. Methylthioadenosine nucleosidase (EC 3.2.2.9, 3.2.2.16), encoded by mtn. Rhea 13620, 13619; KEGG R01401; MetaNetX MNXR101744.
- 5-Methylthio-D-ribose + ATP => 5-Methylthio-5-deoxy-D-ribose 1-phosphate + ADP + H+ in the cytosol. 5-methylthioribose kinase (EC 2.7.1.100), no gene assigned. Rhea 22315, 22312; KEGG R04143; MetaNetX MNXR101760.
- 5-Methylthio-5-deoxy-D-ribose 1-phosphate <=> 5-Methylthio-5-deoxy-D-ribulose 1-phosphate in the cytosol. 5-methylthioribose-1-phosphate isomerase (EC 5.3.1.23), no gene assigned. Rhea 19991, 19992; KEGG R04420; MetaNetX MNXR101759.
- 5-Methylthio-5-deoxy-D-ribulose 1-phosphate => 2,3-diketo-5-methylthio-1-phosphopentane + H2O in the cytosol. 5-Methylthio-5-deoxy-D-ribulose 1-phosphate dehydratase (EC 4.2.1.109), no gene assigned. Rhea 15550, 15549; KEGG R07392; MetaNetX MNXR125830.
- 2,3-diketo-5-methylthio-1-phosphopentane <=> 2-Hydroxy-3-keto-5-methylthiopentenyl-1-phosphate in the cytosol. 2;3-diketo-5-methylthiopentyl-1-phosphate enolase (EC 5.3.2.5, 3.1.3.77), no gene assigned. Rhea 18770, 18769; KEGG R07393; MetaNetX MNXR125982.
- H2O + 2-Hydroxy-3-keto-5-methylthiopentenyl-1-phosphate <=> 1,2-Dihydroxy-5-(methylthio)pent-1-en-3-one + Phosphate in the cytosol. 2-hydroxy-3-keto-5-methylthiopentenyl-1-phosphate phosphatase (EC 3.1.3.87, 3.1.3.77), no gene assigned. Rhea 14481, 14482; KEGG R07394; MetaNetX MNXR94815.
- 1,2-Dihydroxy-5-(methylthio)pent-1-en-3-one + O2 => 2-keto-4-methylthiobutyrate + Formate + 2 H+ in the cytosol. 1;2-dihydroxy-3-keto-5-methylthiopentene dioxygenase (EC 1.13.11.54), no gene assigned. Rhea 24507, 24505; KEGG R07364; MetaNetX MNXR95227.
- 2-keto-4-methylthiobutyrate + L-Glutamate => 2-Oxoglutarate + L-Methionine in the cytosol. 2-keto-4-methylthiobutyrate transamination (EC 2.6.1.57, 2.6.1.5), encoded by tyrB. Rhea 25799, 25797; KEGG R07396; MetaNetX MNXR95923.
- 2,3-diketo-5-methylthio-1-phosphopentane + H2O => 1,2-Dihydroxy-5-(methylthio)pent-1-en-3-one + Phosphate in the cytosol. Enolase-phosphatase E1 (EC 3.1.3.77), no gene assigned. Rhea 21702, 21700; KEGG R07395; MetaNetX MNXR126089.
- L-Aspartate + ATP <=> 4-Phospho-L-aspartate + ADP in the cytosol. Aspartate kinase (EC 2.7.2.4), encoded by thrA or lysC or metL. Rhea 23779, 23777; KEGG R00480; MetaNetX MNXR96085.
- L-Aspartate 4-semialdehyde + NADP+ + Phosphate <=> 4-Phospho-L-aspartate + H+ + NADPH in the cytosol. Aspartate-semialdehyde dehydrogenase (EC 1.2.1.11), encoded by asd. Rhea 24285, 24284; KEGG R02291; MetaNetX MNXR96039.
- D-Cysteine + H2O => Hydrogen sulfide + Ammonium + Pyruvate in the cytosol. D-cysteine desulfhydrase (EC 4.4.1.15), encoded by yedO. Rhea 11269, 11270; KEGG R01874; MetaNetX MNXR96992.
- O-Acetyl-L-serine + Hydrogen sulfide => Acetate + L-Cysteine + H+ in the cytosol. Cysteine synthase (EC 2.5.1.47, 2.5.1.65), encoded by cysM. Rhea 14829, 14831; KEGG R00897; MetaNetX MNXR97007.
- L-Cysteine + H2O => Hydrogen sulfide + Ammonium + Pyruvate in the cytosol. Cysteine Desulfhydrase (EC 4.4.1.28, 4.4.1.8, 4.4.1.1), encoded by yedO. Rhea 24932, 24931; KEGG R00782; MetaNetX MNXR96994.
- 3-Sulfino-L-alanine + 2 H+ => L-Alanine + Sulfur dioxide in the cytosol. L-cysteine sulfinic acid desulfurase (EC 4.1.1.12, 4.4.1.1), encoded by YPO1028. KEGG R00863; MetaNetX MNXR97008.
- L-Homoserine + NADP+ <=> L-Aspartate 4-semialdehyde + H+ + NADPH in the cytosol. Homoserine dehydrogenase (NADPH) (EC 1.1.1.3), encoded by thrA. Rhea 15761, 15764; KEGG R01775; MetaNetX MNXR100734.
- L-Homoserine + Succinyl-CoA => CoA + O-Succinyl-L-homoserine in the cytosol. Homoserine O-succinyltransferase (EC 2.3.1.46), encoded by metA. Rhea 22010, 22011; KEGG R01777; MetaNetX MNXR100741.
- L-Methionine Sulfoxide + Reduced thioredoxin => H2O + L-Methionine + Oxidized thioredoxin in the cytosol. L-methionine-S-oxide reductase (EC 1.8.4.14, 1.8.4.13), encoded by (msrA and trxC) or (msrA and fipA). KEGG R02025; MetaNetX MNXR101484.
- Acetyl-CoA + L-Serine <=> O-Acetyl-L-serine + CoA in the cytosol. Serine O-acetyltransferase (EC 2.3.1.30), encoded by cysE. Rhea 24560, 24563; KEGG R00586; MetaNetX MNXR104275.

Subsystem: Cysteine and methionine metabolism